Propanoate metabolism in Escherichia coli KTE10
Subsystem of AGORA2 Escherichia coli KTE10, a genome-scale metabolic model of Escherichia coli KTE10, version 2.01. It holds 18 reactions and 32 genes.

1. 2-Hydroxybutyrate:NAD+ Oxidoreductase, EC 1.1.1.27
   2-Hydroxybutyrate + NAD+ <=> 2-Oxobutanoate + H+ + NADH  (cytosol)
   Genes: WCM_RS00430 or WCM_RS18470
   Rhea 36374; KEGG R01000; MetaNetX MNXR94796

2. 2-Oxobutanoate formate lyase, EC 2.3.1.54
   2-Oxobutanoate + CoA => Formate + Propanoyl-CoA  (cytosol)
   Genes: (WCM_RS16675 or WCM_RS10045 or WCM_RS21000) or WCM_RS21000
   MetaNetX MNXR3938

3. 2-Methylcitrate Synthase, EC 2.3.3.5
   H2O + Oxaloacetate + Propanoyl-CoA => 2-methylcitrate(3-) + CoA + H+  (cytosol)
   Genes: (WCM_RS12595 or WP_001285927.1) or WCM_RS16405
   Rhea 23783; KEGG R00931; MetaNetX MNXR101417

4. 2-methylcitrate dehydratase, EC 4.2.1.79
   2-methylcitrate(3-) => (Z)-but-2-ene-1,2,3-tricarboxylate + H2O  (cytosol)
   Genes: WP_001275859.1 or WCM_RS12590
   MetaNetX MNXR33677

5. 2-methylisocitrate dehydratase, EC 4.2.1.99
   (Z)-but-2-ene-1,2,3-tricarboxylate + H2O => (2S,3R)-3-hydroxybutane-1,2,3-tricarboxylate  (cytosol)

6. methylisocitrate lyase, EC 4.1.3.30
   (2S,3R)-3-hydroxybutane-1,2,3-tricarboxylate <=> Pyruvate + Succinate  (cytosol)
   Genes: WCM_RS12600 or WP_000052206.1
   MetaNetX MNXR3442

7. Malonyl CoA pyruvate carboxytransferase
   Malonyl-CoA + Pyruvate <=> Acetyl-CoA + Oxaloacetate  (cytosol)
   Genes: WP_000013047.1 or WCM_RS14825
   MetaNetX MNXR14578

8. S 2 Methyl 3 oxopropanoyl CoA pyruvate carboxyltransferase
   (S)-methylmalonyl-CoA(5-) + Pyruvate <=> Oxaloacetate + Propanoyl-CoA  (cytosol)
   Genes: WCM_RS14825 or WP_000013047.1
   MetaNetX MNXR84576

9. Propanoyl-CoA:acetyl-CoA C-acyltransferase
   choloyl-CoA(4-) + Propanoyl-CoA <=> 3alpha,7alpha,12alpha-trihydroxy-24-oxo-5beta-cholestan-26-oyl-CoA(4-) + CoA  (cytosol)
   Genes: WP_024189859.1 or WCM_RS12555

10. Phosphate acetyltransferase, EC 2.3.1.8
   phosphate + Propanoyl-CoA => CoA + Propanoyl phosphate  (cytosol)
   Genes: WP_001515650.1 or WCM_RS01960
   MetaNetX MNXR4501

11. Propionate kinase, EC 2.7.2.1
   ADP + Propanoyl phosphate <=> ATP + Propionate  (cytosol)
   Genes: (WP_000095707.1 or WCM_RS20995 or WCM_RS01965) or WCM_RS20995 or WCM_RS20995
   MetaNetX MNXR4375

12. Acetate Coenzyme A Ligase (ADP-Forming), EC 6.2.1.13
   ATP + CoA + Propionate => ADP + phosphate + Propanoyl-CoA  (cytosol)
   Genes: WCM_RS12585 and (WCM_RS15715 or WP_001514836.1)
   MetaNetX MNXR95221

13. Acetyl Coenzyme A Synthase (Propionate), EC 6.2.1.17
   ATP + CoA + Propionate => AMP + Propanoyl-CoA + Diphosphate  (cytosol)
   Genes: WCM_RS12585
   MetaNetX MNXR95222

14. 3-Hydroxypropionate Dehydrogenase, EC 1.1.1.59
   3-hydroxypropionate + NAD+ <=> H+ + 3-oxopropanoate + NADH  (cytosol)
   Genes: WCM_RS06190
   MetaNetX MNXR161

15. 3-Oxopropanoate:NADP+ oxidoreductase (decarboxylating, CoA-acetylating)
   CoA + 3-oxopropanoate + NADP+ <=> H+ + Malonyl-CoA + NADPH  (cytosol)
   Genes: WCM_RS19470 or WP_000799956.1
   MetaNetX MNXR8994

16. Acetoacetyl Coenzyme A:Acetate Coa-Transferase, EC 6.2.1.16
   Acetoacetate + ATP + CoA => Acetoacetyl-CoA + AMP + Diphosphate  (cytosol)
   Genes: (WCM_RS04885 or WP_001295492.1) and unknown gene
   Rhea 16120; KEGG R01357; MetaNetX MNXR95136

17. ATP:branched-chain-fatty-acid 1-phosphotransferase
   ATP + H+ + Isobutyrate, 2-Methylpropanoate <=> 2-Methylpropanoyl phosphate + ADP  (cytosol)
   Genes: WP_001290322.1

18. Methylmalonyl-CoA mutase, EC 5.4.99.2
   Succinyl-CoA <=> (R)-methylmalonyl-CoA(5-)  (cytosol)
   Genes: WP_001514530.1 or WCM_RS21945
   MetaNetX MNXR3604

Genes: WCM_RS00430, WCM_RS18470, WCM_RS06190, WCM_RS04885, WP_001295492.1, WCM_RS12585, WCM_RS15715, WP_001514836.1, WP_001290322.1, WP_000013047.1, WCM_RS14825, WP_001275859.1, WCM_RS12590, WCM_RS12600, WP_000052206.1, WCM_RS12595, WP_001285927.1, WCM_RS16405, WP_001514530.1, WCM_RS21945, WCM_RS19470, WP_000799956.1, WCM_RS16675, WCM_RS10045, WCM_RS21000, WP_000095707.1, WCM_RS20995, WCM_RS01965, WP_024189859.1, WCM_RS12555, WP_001515650.1, WCM_RS01960